Transport in Methylotenera mobilis JLW8
Subsystem of KBase model GCF_000023705.1, a genome-scale metabolic model of Methylotenera mobilis JLW8. It holds 42 reactions and 27 genes.
The model file names no subsystems; reactions are grouped by the subsystem or pathway that their identifiers have in BiGG, VMH, KEGG or MetaCyc, so a group may be only a fragment of its pathway.

1. Lead (Pb+2) ABC transporter (rxn10344_c0)
   H2O [cytosol] + ATP [cytosol] + Pb [cytosol] → ADP [cytosol] + Phosphate [cytosol] + H+ [cytosol] + Pb [extracellular space]
   Genes: MMOL_RS07560 and MMOL_RS06145

2. oligopeptide-transporting ATPase (rxn05542_c0), EC 3.6.3.23, 3.A.1.5.-
   H2O [cytosol] + ATP [cytosol] + L-alanylglycine [extracellular space] → ADP [cytosol] + Phosphate [cytosol] + H+ [cytosol] + L-alanylglycine [cytosol]
   Genes: MMOL_RS04430 or MMOL_RS03695 or MMOL_RS03680 or MMOL_RS06640

3. Dipeptide transport via ABC system (ala-thr) (rxn05545_c0), EC 3.A.1.5.-
   H2O [cytosol] + ATP [cytosol] + ala-L-Thr-L [extracellular space] → ADP [cytosol] + Phosphate [cytosol] + H+ [cytosol] + ala-L-Thr-L [cytosol]
   Genes: MMOL_RS04430 or MMOL_RS03695 or MMOL_RS03680 or MMOL_RS06640

4. phosphate ABC transporter permease protein (rxn11268_c0)
   PPi [cytosol] + H+ [cytosol] → PPi [extracellular space] + H+ [extracellular space]
   Genes: MMOL_RS08560

5. Dipeptide transport via ABC system (ala-glu) (rxn05541_c0), EC 3.A.1.5.-
   H2O [cytosol] + ATP [cytosol] + ala-L-glu-L [extracellular space] → ADP [cytosol] + Phosphate [cytosol] + H+ [cytosol] + ala-L-glu-L [cytosol]
   Genes: MMOL_RS04430 or MMOL_RS03695 or MMOL_RS03680 or MMOL_RS06640

6. salicin transport via PEP:Pyr PTS (rxn05647_c0)
   Phosphoenolpyruvate [cytosol] + Salicin [extracellular space] ⇌ Pyruvate [cytosol] + Salicin-6P [cytosol]
   Genes: MMOL_RS10915

7. oligopeptide-transporting ATPase (rxn05539_c0), EC 3.6.3.23, 3.A.1.5.-
   H2O [cytosol] + ATP [cytosol] + Cys-Gly [extracellular space] → ADP [cytosol] + Phosphate [cytosol] + H+ [cytosol] + Cys-Gly [cytosol]
   Genes: MMOL_RS04430 or MMOL_RS03695 or MMOL_RS03680 or MMOL_RS06640

8. Ammonia transport via diffusion (rxn05466_c0)
   NH3 [extracellular space] ⇌ NH3 [cytosol]
   Genes: MMOL_RS07575 and MMOL_RS11580

9. hexanesulfonate transport via ABC system (rxn05585_c0)
   H2O [cytosol] + ATP [cytosol] + hexanesulfonate [extracellular space] → ADP [cytosol] + Phosphate [cytosol] + H+ [cytosol] + hexanesulfonate [cytosol]
   Genes: MMOL_RS00510 and MMOL_RS00500 and MMOL_RS00515 and MMOL_RS00475 and MMOL_RS00520

10. oligopeptide-transporting ATPase (rxn05535_c0), EC 3.6.3.23, 3.A.1.5.-
   H2O [cytosol] + ATP [cytosol] + Gly-Met [extracellular space] → ADP [cytosol] + Phosphate [cytosol] + H+ [cytosol] + Gly-Met [cytosol]
   Genes: MMOL_RS04430 or MMOL_RS03695 or MMOL_RS03680 or MMOL_RS06640

11. cytochrome oxidase bo3 (ubiquinol-8: 2.5 protons) (rxn10113_c0)
   0.5 O2 [cytosol] + 2.5 H+ [cytosol] + Ubiquinol-8 [cytosol] → H2O [cytosol] + 2.5 H+ [extracellular space] + Ubiquinone-8 [cytosol]
   Genes: MMOL_RS03845 or (MMOL_RS01660 and MMOL_RS01655)

12. oligopeptide-transporting ATPase (rxn05533_c0), EC 3.6.3.23, 3.A.1.5.-
   H2O [cytosol] + ATP [cytosol] + ala-L-asp-L [extracellular space] → ADP [cytosol] + Phosphate [cytosol] + H+ [cytosol] + ala-L-asp-L [cytosol]
   Genes: MMOL_RS04430 or MMOL_RS03695 or MMOL_RS03680 or MMOL_RS06640

13. Gly-Phe ABC transporters (rxn12850_c0), EC 3.A.1.5.-
   H2O [cytosol] + ATP [cytosol] + Gly-Phe [extracellular space] → ADP [cytosol] + Phosphate [cytosol] + H+ [cytosol] + Gly-Phe [cytosol]
   Genes: MMOL_RS04430 or MMOL_RS03695 or MMOL_RS03680 or MMOL_RS06640

14. Gly-Cys ABC transporters (rxn12848_c0), EC 3.A.1.5.-
   H2O [cytosol] + ATP [cytosol] + Gly-Cys [extracellular space] → ADP [cytosol] + Phosphate [cytosol] + H+ [cytosol] + Gly-Cys [cytosol]
   Genes: MMOL_RS04430 or MMOL_RS03695 or MMOL_RS03680 or MMOL_RS06640

15. oligopeptide-transporting ATPase (rxn05547_c0), EC 3.6.3.23, 3.A.1.5.-
   H2O [cytosol] + ATP [cytosol] + Gly-Gln [extracellular space] → ADP [cytosol] + Phosphate [cytosol] + H+ [cytosol] + Gly-Gln [cytosol]
   Genes: MMOL_RS04430 or MMOL_RS03695 or MMOL_RS03680 or MMOL_RS06640

16. Inorganic phosphate transporter (rxn05312_c0), EC 2.A.20.-.-
   Phosphate [cytosol] + H+ [cytosol] → Phosphate [extracellular space] + H+ [extracellular space]
   Genes: MMOL_RS08560

17. ZN2t4 (rxn05315_c0)
   Zn2+ [cytosol] + H+ [extracellular space] + K+ [extracellular space] ⇌ Zn2+ [extracellular space] + H+ [cytosol] + K+ [cytosol]
   Genes: MMOL_RS03920 and MMOL_RS07495

18. Gly-Try ABC transporters (rxn12851_c0), EC 3.A.1.5.-
   H2O [cytosol] + ATP [cytosol] + Gly-Tyr [extracellular space] → ADP [cytosol] + Phosphate [cytosol] + H+ [cytosol] + Gly-Tyr [cytosol]
   Genes: MMOL_RS04430 or MMOL_RS03695 or MMOL_RS03680 or MMOL_RS06640

19. Proton sodium antiport (rxn05209_c0)
   H+ [cytosol] + Na+ [extracellular space] ⇌ H+ [extracellular space] + Na+ [cytosol]
   Genes: MMOL_RS09420

20. cobalt transport in/out via permease (no H+) (rxn10474_c0)
   Co2+ [cytosol] ⇌ Co2+ [extracellular space]
   Genes: MMOL_RS03400

21. oligopeptide-transporting ATPase (rxn05544_c0), EC 3.6.3.23, 3.A.1.5.-
   H2O [cytosol] + ATP [cytosol] + Ala-Leu [extracellular space] → ADP [cytosol] + Phosphate [cytosol] + H+ [cytosol] + Ala-Leu [cytosol]
   Genes: MMOL_RS04430 or MMOL_RS03695 or MMOL_RS03680 or MMOL_RS06640

22. cadminum transport out via antiport (rxn05517_c0)
   H+ [extracellular space] + K+ [extracellular space] + Cd2+ [cytosol] ⇌ H+ [cytosol] + K+ [cytosol] + Cd2+ [extracellular space]
   Genes: MMOL_RS03920 and MMOL_RS07495

23. cysteate transport via ABC system (rxn05599_c0)
   H2O [cytosol] + ATP [cytosol] + L-Cysteate [extracellular space] → ADP [cytosol] + Phosphate [cytosol] + H+ [cytosol] + L-Cysteate [cytosol]
   Genes: MMOL_RS00510 and MMOL_RS00500 and MMOL_RS00515 and MMOL_RS00475 and MMOL_RS00520

24. oligopeptide-transporting ATPase (rxn05537_c0), EC 3.6.3.23
   H2O [cytosol] + ATP [cytosol] + gly-asp-L [extracellular space] → ADP [cytosol] + Phosphate [cytosol] + H+ [cytosol] + gly-asp-L [cytosol]
   Genes: MMOL_RS04430 or MMOL_RS03695 or MMOL_RS03680 or MMOL_RS06640

25. nitrate transport in via proton symport (rxn05627_c0)
   H+ [extracellular space] + Nitrate [extracellular space] ⇌ H+ [cytosol] + Nitrate [cytosol]
   Genes: MMOL_RS08370

26. MOPS transport via ABC system (rxn05620_c0)
   H2O [cytosol] + ATP [cytosol] + MOPS [extracellular space] → ADP [cytosol] + Phosphate [cytosol] + H+ [cytosol] + MOPS [cytosol]
   Genes: MMOL_RS00510 and MMOL_RS00500 and MMOL_RS00515 and MMOL_RS00475 and MMOL_RS00520

27. Dipeptide transport via ABC system (gly-pro-L) (rxn05538_c0), EC 3.A.1.5.-
   H2O [cytosol] + ATP [cytosol] + gly-pro-L [extracellular space] → ADP [cytosol] + Phosphate [cytosol] + H+ [cytosol] + gly-pro-L [cytosol]
   Genes: MMOL_RS04430 or MMOL_RS03695 or MMOL_RS03680 or MMOL_RS06640

28. cytochrome-c oxidase (H+/e- = 2) (rxn10043_c0), EC 1.9.3.1
   0.5 O2 [cytosol] + 6 H+ [cytosol] + 2 Cytochrome c2+ [cytosol] ⇌ H2O [cytosol] + 4 H+ [extracellular space] + 2 Cytochrome c3+ [cytosol]
   Genes: MMOL_RS02805 and MMOL_RS02810 and MMOL_RS02795

29. Gly-Leu ABC transporters (rxn12849_c0), EC 3.A.1.5.-
   H2O [cytosol] + ATP [cytosol] + Gly-Leu [extracellular space] → ADP [cytosol] + Phosphate [cytosol] + H+ [cytosol] + Gly-Leu [cytosol]
   Genes: MMOL_RS04430 or MMOL_RS03695 or MMOL_RS03680 or MMOL_RS06640

30. O2 transport via diffusion (rxn05468_c0)
   O2 [extracellular space] ⇌ O2 [cytosol]

31. Dipeptide transport via ABC system (gly-glu) (rxn05534_c0)
   H2O [cytosol] + ATP [cytosol] + gly-glu-L [extracellular space] → ADP [cytosol] + Phosphate [cytosol] + H+ [cytosol] + gly-glu-L [cytosol]
   Genes: MMOL_RS04430 or MMOL_RS03695 or MMOL_RS03680 or MMOL_RS06640

32. oligopeptide-transporting ATPase (rxn05540_c0), EC 3.6.3.23, 3.A.1.5.-
   H2O [cytosol] + ATP [cytosol] + Ala-Gln [extracellular space] → ADP [cytosol] + Phosphate [cytosol] + H+ [cytosol] + Ala-Gln [cytosol]
   Genes: MMOL_RS04430 or MMOL_RS03695 or MMOL_RS03680 or MMOL_RS06640

33. Dipeptide transport via ABC system (met-ala) (rxn05536_c0), EC 3.A.1.5.-
   H2O [cytosol] + ATP [cytosol] + met-L-ala-L [extracellular space] → ADP [cytosol] + Phosphate [cytosol] + H+ [cytosol] + met-L-ala-L [cytosol]
   Genes: MMOL_RS04430 or MMOL_RS03695 or MMOL_RS03680 or MMOL_RS06640

34. Dipeptide transport via ABC system (gly-asn) (rxn05546_c0), EC 3.A.1.5.-
   H2O [cytosol] + ATP [cytosol] + gly-asn-L [extracellular space] → ADP [cytosol] + Phosphate [cytosol] + H+ [cytosol] + gly-asn-L [cytosol]
   Genes: MMOL_RS04430 or MMOL_RS03695 or MMOL_RS03680 or MMOL_RS06640

35. oligopeptide-transporting ATPase (rxn05543_c0), EC 3.6.3.23, 3.A.1.5.-
   H2O [cytosol] + ATP [cytosol] + Ala-His [extracellular space] → ADP [cytosol] + Phosphate [cytosol] + H+ [cytosol] + Ala-His [cytosol]
   Genes: MMOL_RS04430 or MMOL_RS03695 or MMOL_RS03680 or MMOL_RS06640

36. CO2 transporter via diffusion (rxn05467_c0)
   CO2 [extracellular space] ⇌ CO2 [cytosol]

37. transport of 4-hydroxybenzyl alcohol [extraorganism-cytosol](passive) (rxn12376_c0)
   4-Hydroxy-benzylalcohol [cytosol] → 4-Hydroxy-benzylalcohol [extracellular space]

38. chlorideion transport out via diffusion (rxn10473_c0)
   Cl- [extracellular space] → Cl- [cytosol]

39. Copper transport via ABC system (rxn10481_c0)
   H2O [cytosol] + ATP [cytosol] + Cu2+ [extracellular space] → ADP [cytosol] + Phosphate [cytosol] + Cu2+ [cytosol] + H+ [cytosol]
   Genes: MMOL_RS07560 and MMOL_RS02825 and MMOL_RS06145

40. Copper-transporting ATPase (rxn05528_c0), EC 3.6.3.-, 3.6.3.4, 3.A.3.-.-
   H2O [cytosol] + ATP [cytosol] + Cu2+ [cytosol] → ADP [cytosol] + Phosphate [cytosol] + Cu2+ [extracellular space] + H+ [cytosol]
   Genes: MMOL_RS07560 and MMOL_RS02825 and MMOL_RS06145

41. Mg2+-importing ATPase (rxn10571_c0), EC 3.6.3.2, 7.2.2.m
   H2O [cytosol] + ATP [cytosol] + Mg [extracellular space] → ADP [cytosol] + Phosphate [cytosol] + H+ [cytosol] + Mg [cytosol]

42. magnesium transport in/out via permease (no H+) (rxn05616_c0), EC 1.A.35.-.-
   Mg [cytosol] ⇌ Mg [extracellular space]
   Genes: MMOL_RS03400

Genes: MMOL_RS07560, MMOL_RS06145, MMOL_RS04430, MMOL_RS03695, MMOL_RS03680, MMOL_RS06640, MMOL_RS08560, MMOL_RS10915, MMOL_RS02825, MMOL_RS07575, MMOL_RS11580, MMOL_RS00510, MMOL_RS00500, MMOL_RS00515, MMOL_RS00475, MMOL_RS00520, MMOL_RS03845, MMOL_RS01660, MMOL_RS01655, MMOL_RS03920, MMOL_RS07495, MMOL_RS09420, MMOL_RS03400, MMOL_RS08370, MMOL_RS02805, MMOL_RS02810, MMOL_RS02795